Reactions with no subsystem in Secundilactobacillus odoratitofui DSM 19909 = JCM 15043 (part 2 of 2)
Subsystem of Lactobacillus odoratitofui DSM 19909 = JCM 15043 (Tjmoutinho/Lactobacillus), a genome-scale metabolic model of Secundilactobacillus odoratitofui DSM 19909 = JCM 15043. It holds 293 reactions and 215 genes.

- ATP + Nucleoside phosphate ⇌ ADP + NDP in the cytosol. ATP:nucleoside-phosphate phosphotransferase (EC 2.7.4.4), encoded by 1423776_._4_._peg_._981.
- ATP + 1,2-Diacyl-sn-glycerol ditetradec-7-enoyl ⇌ ADP + 1,2-ditetradec-7-enoyl-sn-glycerol 3-phosphate in the cytosol. diacylglycerol kinase (n-C14:1) (EC 2.7.1.107), encoded by 1423776_._4_._peg_._1134.
- CTP + 1,2-ditetradec-7-enoyl-sn-glycerol 3-phosphate ⇌ PPi + H+ + CDP-1,2-ditetradec-7-enoylglycerol in the cytosol. CDP-diacylglycerol synthetase (n-C14:1) (EC 2.7.7.41), encoded by 1423776_._4_._peg_._1186.
- CMP-N-acetylneuraminate + GD1a ⇌ CMP + H+ + GT1b in the cytosol. rxn03185 (EC 2.4.99.8), encoded by 1423776_._4_._peg_._976.
- NAD + (R)-Mandelate ⇌ NADH + H+ + Benzoylformate in the cytosol. rxn02687 (EC 1.1.1.379, 1.2.1.-), encoded by 1423776_._4_._peg_._2180.
- ATP + Volemulose ⇌ ADP + Sedoheptulose 1-phosphate in the cytosol. ATP:sedoheptulose 1-phosphotransferase (EC 2.7.1.3), encoded by 1423776_._4_._peg_._1925.
- NADH + 2 H+ + Riboflavin ⇌ NAD + Reduced riboflavin in the cytosol. reduced-riboflavin:NAD+ oxidoreductase (EC 1.5.1.30, 1.5.1.41), encoded by 1423776_._4_._peg_._1062 or 1423776_._4_._peg_._973.
- NAD + TTP ⇌ NADP + H+ + dTDP in the cytosol. NAD kinase (dTTP) (EC 2.7.1.23), encoded by 1423776_._4_._peg_._1314.
- H2O + gly-pro-L → Glycine + L-Proline in the cytosol. methionyl aminopeptidase, encoded by (1423776_._4_._peg_._1788 or 1423776_._4_._peg_._854) or (1423776_._4_._peg_._1430 or 1423776_._4_._peg_._969).
- ATP + CoA + fa4 → PPi + AMP + fa4coa in the cytosol. FACOAL150(anteiso) (EC 6.2.1.3), encoded by 1423776_._4_._peg_._2036.
- L-Lactate + Ubiquinone-8 → Pyruvate + Ubiquinol-8 in the cytosol. lactate oxidation (EC 1.1.2.3), encoded by 1423776_._4_._peg_._1482 or 1423776_._4_._peg_._1803 or 1423776_._4_._peg_._2196 or 1423776_._4_._peg_._2376 or 1423776_._4_._peg_._443.
- ATP + 1,2-Diisopentadecanoyl-sn-glycerol ⇌ ADP + 1,2-diisopentadecanoyl-sn-glycerol 3-phosphate in the cytosol. isopentadecanoyl-Diacylglycerol kinase (EC 2.7.1.107), encoded by 1423776_._4_._peg_._1134.
- CTP + 1,2-diisopentadecanoyl-sn-glycerol 3-phosphate ⇌ PPi + H+ + CDP-1,2-diisopentadecanoylglycerol in the cytosol. isopentadecanoyl-phosphatidate cytidylyltransferase (EC 2.7.7.41), encoded by 1423776_._4_._peg_._1186.
- H2O + H+ + Biuret ⇌ CO2 + NH3 + Urea in the cytosol. Biuret amidohydrolase (EC 3.5.1.84), encoded by 1423776_._4_._peg_._1251 or 1423776_._4_._peg_._237.
- D-Ribose ⇌ D-Ribulose in the cytosol. D-ribose aldose-ketose-isomerase (EC 5.3.1.20), encoded by 1423776_._4_._peg_._583.
- ATP + 1,2-Diacyl-sn-glycerol dioctadec-11-enoyl ⇌ ADP + 1,2-dioctadec-11-enoyl-sn-glycerol 3-phosphate in the cytosol. diacylglycerol kinase (n-C18:1) (EC 2.7.1.107), encoded by 1423776_._4_._peg_._1134.
- CTP + 1,2-dioctadec-11-enoyl-sn-glycerol 3-phosphate ⇌ PPi + H+ + CDP-1,2-dioctadec-11-enoylglycerol in the cytosol. CDP-diacylglycerol synthetase (n-C18:1) (EC 2.7.7.41), encoded by 1423776_._4_._peg_._1186.
- ATP + 1,2-Diacyl-sn-glycerol dihexadecanoyl ⇌ ADP + 1,2-dihexadecanoyl-sn-glycerol 3-phosphate in the cytosol. diacylglycerol kinase (n-C16:0) (EC 2.7.1.107), encoded by 1423776_._4_._peg_._1134.
- CTP + 1,2-dihexadecanoyl-sn-glycerol 3-phosphate ⇌ PPi + H+ + CDP-1,2-dihexadecanoylglycerol in the cytosol. CDP-diacylglycerol synthetase (n-C16:0) (EC 2.7.7.41), encoded by 1423776_._4_._peg_._1186.
- NADH + H+ + 14-methyl-trans-pentadec-2-enoyl-ACP → NAD + 14-methyl-pentadecanoyl-ACP in the cytosol. 14-methyl-trans-pentadec-2-enoyl-ACP:NAD+ oxidoreductase (A-specific) (EC 1.3.1.0), encoded by 1423776_._4_._peg_._189.
- ATP + NH3 + Undecaprenyl-diphospho-N-acetylmuramoyl-(N-acetylglucosamine)-L-alanyl-D-glutamyl-L-lysyl-D-alanyl-D-alanine → ADP + Phosphate + H+ + Undecaprenyl-diphospho-N-acetylmuramoyl-(N-acetylglucosamine)-L-alanyl-D-glutaminyl-L-lysyl-D-alanyl-D-alanine in the cytosol. Undecaprenyl-diphospho-N-acetylmuramoyl-(N-acetylglucosamine)- (EC 6.3.1.2), encoded by 1423776_._4_._peg_._942.
- NADH + H+ + 10-methyl-trans-undec-2-enoyl-ACP → NAD + 10-methyl-undecanoyl-ACP in the cytosol. 10-methyl-trans-undec-2-enoyl-ACP:NAD+ oxidoreductase (A-specific) (EC 1.3.1.0), encoded by 1423776_._4_._peg_._189.
- Malonyl-acyl-carrierprotein- + 10-methyl-undecanoyl-ACP → CO2 + ACP + 12-methyl-3-oxo-tridecanoyl-ACP in the cytosol. 10-methyl-undecanoyl-ACP:malonyl-[acyl-carrier-protein] C-acyltransferase (decarboxylating) (EC 2.3.1.0), encoded by 1423776_._4_._peg_._955 and 1423776_._4_._peg_._960.
- NADH + H+ + 6-methyl-trans-hept-2-enoyl-ACP → NAD + 6-methyl-heptanoyl-ACP in the cytosol. 6-methyl-trans-hept-2-enoyl-ACP:NAD+ oxidoreductase (A-specific) (EC 1.3.1.0), encoded by 1423776_._4_._peg_._189.
- Malonyl-acyl-carrierprotein- + 6-methyl-heptanoyl-ACP → CO2 + ACP + 8-methyl-3-oxo-nonanoyl-ACP in the cytosol. 6-methyl-heptanoyl-ACP:malonyl-[acyl-carrier-protein] C-acyltransferase (decarboxylating) (EC 2.3.1.0), encoded by 1423776_._4_._peg_._955 and 1423776_._4_._peg_._960.
- H+ + dATP + GMP ⇌ GDP + dADP in the cytosol. guanylate kinase (GMP:dATP), encoded by 1423776_._4_._peg_._981.
- NAD + 5beta-Cholestane-3alpha,7alpha,26-triol ⇌ NADH + H+ + 3alpha,7alpha-Dihydroxy-5beta-cholestan-26-al in the cytosol. rxn03282 (EC 1.1.1.1), encoded by 1423776_._4_._peg_._1582 or 1423776_._4_._peg_._309 or 1423776_._4_._peg_._630 or 1423776_._4_._peg_._787 or 1423776_._4_._peg_._912.
- → RNA transcription in the cytosol. RNA transcription, encoded by 1423776_._4_._peg_._1123 and 1423776_._4_._peg_._1181 and 1423776_._4_._peg_._1728 and 1423776_._4_._peg_._1729 and 1423776_._4_._peg_._1983 and 1423776_._4_._peg_._1984 and 1423776_._4_._peg_._2016 and 1423776_._4_._peg_._2455 and 1423776_._4_._peg_._998.
- H2O + N-Methylhexanamide ⇌ Methanamine + Hexanoate in the cytosol. N-Methylhexanamide amidohydrolase (EC 3.5.1.39), encoded by 1423776_._4_._peg_._2248.
- alpha-D-Hexose 1-phosphate ⇌ alpha-D-Hexose 6-phosphate in the cytosol. alpha-D-Hexose 1-phosphate 1,6-phosphomutase (EC 5.4.2.2), encoded by 1423776_._4_._peg_._1784 or 1423776_._4_._peg_._709.
- Acetyl-CoA + Maltose → CoA + Acetyl-maltose in the cytosol. Acetyl-CoA:maltose O-acetyltransferase (EC 2.3.1.79), encoded by 1423776_._4_._peg_._1778.
- H2O + Ala-Leu → L-Alanine + L-Leucine in the cytosol. aminopeptidase (EC 3.4.13.18), encoded by (1423776_._4_._peg_._1788 or 1423776_._4_._peg_._854) or (1423776_._4_._peg_._1430 or 1423776_._4_._peg_._969).
- 24 CDPglycerol + Diglucosyl-1,2 diisotetradecanoylglycerol ⇌ 24 CMP + 24 H+ + Isotetradecanoyllipoteichoic acid (n=24), linked, unsubstituted in the cytosol. isotetradecanoyl-lipoteichoic acid synthesis (n=24), linked, unsubstituted (EC 2.7.8.12), encoded by 1423776_._4_._peg_._1149.
- 24 ATP + 24 D-Alanine + Isotetradecanoyllipoteichoic acid (n=24), linked, unsubstituted → 24 PPi + 24 AMP + 48 H+ + Isotetradecanoyllipoteichoic acid (n=24), linked, D-alanine substituted in the cytosol. isotetradecanoyl-lipoteichoic acid synthesis (n=24), unlinked, D-alanine substituted, encoded by 1423776_._4_._peg_._281.
- 24 UDP-glucose + Isotetradecanoyllipoteichoic acid (n=24), linked, unsubstituted ⇌ 24 UDP + Isotetradecanoyllipoteichoic acid (n=24), linked, glucose substituted in the cytosol. isotetradecanoyl-lipoteichoic acid synthesis (n=24), linked, glucose substituted (EC 2.4.1.52), encoded by 1423776_._4_._peg_._108.
- NAD + Secondary alcohol ⇌ NADH + H+ + Ketone in the cytosol. Secondary_alcohol:NAD+ oxidoreductase (EC 1.1.1.1), encoded by 1423776_._4_._peg_._1582 or 1423776_._4_._peg_._309 or 1423776_._4_._peg_._630 or 1423776_._4_._peg_._787 or 1423776_._4_._peg_._912.
- ATP + CoA + fa12 → PPi + AMP + fa12coa in the cytosol. FACOAL170(anteiso) (EC 6.2.1.3), encoded by 1423776_._4_._peg_._2036.
- → Protein biosynthesis in the cytosol. Protein biosynthesis, encoded by (1423776_._4_._peg_._1599 or 1423776_._4_._peg_._2003) and 1423776_._4_._peg_._1006 and 1423776_._4_._peg_._1010 and 1423776_._4_._peg_._1027 and 1423776_._4_._peg_._1129 and 1423776_._4_._peg_._1130 and 1423776_._4_._peg_._1145 and 1423776_._4_._peg_._1157 and 1423776_._4_._peg_._1158 and 1423776_._4_._peg_._1192 and 1423776_._4_._peg_._1233 and 1423776_._4_._peg_._1234 and 1423776_._4_._peg_._1291 and 1423776_._4_._peg_._169 and 1423776_._4_._peg_._1978 and 1423776_._4_._peg_._1986 and 1423776_._4_._peg_._1987 and 1423776_._4_._peg_._1989 and 1423776_._4_._peg_._1990 and 1423776_._4_._peg_._1991 and 1423776_._4_._peg_._1992 and 1423776_._4_._peg_._1993 and 1423776_._4_._peg_._1994 and 1423776_._4_._peg_._1995 and 1423776_._4_._peg_._1996 and 1423776_._4_._peg_._1997 and 1423776_._4_._peg_._1998 and 1423776_._4_._peg_._1999 and 1423776_._4_._peg_._2000 and 1423776_._4_._peg_._2001 and 1423776_._4_._peg_._2002 and 1423776_._4_._peg_._2004 and 1423776_._4_._peg_._2005 and 1423776_._4_._peg_._2006 and 1423776_._4_._peg_._2007 and 1423776_._4_._peg_._2008 and 1423776_._4_._peg_._2009 and 1423776_._4_._peg_._2013 and 1423776_._4_._peg_._2014 and 1423776_._4_._peg_._2015 and 1423776_._4_._peg_._2017 and 1423776_._4_._peg_._2023 and 1423776_._4_._peg_._2024 and 1423776_._4_._peg_._2077 and 1423776_._4_._peg_._2078 and 1423776_._4_._peg_._2079 and 1423776_._4_._peg_._2128 and 1423776_._4_._peg_._2263 and 1423776_._4_._peg_._2269 and 1423776_._4_._peg_._2364 and 1423776_._4_._peg_._2369 and 1423776_._4_._peg_._2394 and 1423776_._4_._peg_._2415 and 1423776_._4_._peg_._2423 and 1423776_._4_._peg_._2440 and 1423776_._4_._peg_._2443 and 1423776_._4_._peg_._2445 and 1423776_._4_._peg_._2454 and 1423776_._4_._peg_._66 and 1423776_._4_._peg_._67 and 1423776_._4_._peg_._686 and 1423776_._4_._peg_._75 and 1423776_._4_._peg_._76 and 1423776_._4_._peg_._872 and 1423776_._4_._peg_._898 and 1423776_._4_._peg_._900 and 1423776_._4_._peg_._901 and 1423776_._4_._peg_._911 and 1423776_._4_._peg_._922 and 1423776_._4_._peg_._923 and 1423776_._4_._peg_._933 and 1423776_._4_._peg_._966 and 1423776_._4_._peg_._968 and 1423776_._4_._peg_._985 and 1423776_._4_._peg_._992.
- ATP + 1,2-Diisohexadecanoyl-sn-glycerol ⇌ ADP + 1,2-diisohexadecanoyl-sn-glycerol 3-phosphate in the cytosol. isohexadecanoyl-Diacylglycerol kinase (EC 2.7.1.107), encoded by 1423776_._4_._peg_._1134.
- CTP + 1,2-diisohexadecanoyl-sn-glycerol 3-phosphate ⇌ PPi + H+ + CDP-1,2-diisohexadecanoylglycerol in the cytosol. isohexadecanoyl-phosphatidate cytidylyltransferase (EC 2.7.7.41), encoded by 1423776_._4_._peg_._1186.
- ATP + CoA + hexadecenoate → PPi + AMP + Hexadecenoyl-CoA in the cytosol. fatty-acid--CoA ligase (hexadecenoate), peroxisomal, encoded by 1423776_._4_._peg_._2036.
- UDP-glucosamine ⇌ UDP-galactosamine in the cytosol. UDPglucosamine 4-epimerase (EC 5.1.3.16), encoded by 1423776_._4_._peg_._1799.
- Citrate ⇌ Acetate + Oxaloacetate in the cytosol. citrate oxaloacetate-lyase (forming acetate from the pro-S carboxymethyl group of citrate) (EC 4.1.3.6), encoded by 1423776_._4_._peg_._1809 or 1423776_._4_._peg_._1810 or 1423776_._4_._peg_._1808.
- ATP + Phycite ⇌ ADP + D-Erythritol 4-phosphate in the cytosol. ATP:erythritol 4-phosphotransferase (EC 2.7.1.27), encoded by 1423776_._4_._peg_._1014 or 1423776_._4_._peg_._486.
- hexadecanoyl-acp + Malonyl-acyl-carrierprotein- → CO2 + ACP + 3-Oxooctodecanoyl-ACP in the cytosol. 3-Oxooctodecanoyl-ACP:malonyl-[acyl-carrier-protein] C-acyltransferase (decarboxylating) (EC 2.3.1.0), encoded by 1423776_._4_._peg_._955 and 1423776_._4_._peg_._960.
- H2O + 5-Hydroxyisourate → CO2 + H+ + (R)-Allantoin in the cytosol. rxn04132, no gene assigned.
- L-Lactate + Menaquinone 8 → Pyruvate + Menaquinol 8 in the cytosol. L-Lactate dehydrogenase (menaquinone) (EC 1.1.2.3), encoded by 1423776_._4_._peg_._1482 or 1423776_._4_._peg_._1803 or 1423776_._4_._peg_._2196 or 1423776_._4_._peg_._2376 or 1423776_._4_._peg_._443.
- ATP + Viomycin ⇌ ADP + H+ + O-Phosphoviomycin in the cytosol. ATP:viomycin O-phosphotransferase (EC 2.7.1.103), encoded by 1423776_._4_._peg_._1134.
- ATP + 1,2-Dianteisopentadecanoyl-sn-glycerol ⇌ ADP + 1,2-dianteisopentadecanoyl-sn-glycerol 3-phosphate in the cytosol. anteisopentadecanoyl-Diacylglycerol kinase (EC 2.7.1.107), encoded by 1423776_._4_._peg_._1134.
- CTP + 1,2-dianteisopentadecanoyl-sn-glycerol 3-phosphate ⇌ PPi + H+ + CDP-1,2-dianteisopentadecanoylglycerol in the cytosol. anteisopentadecanoyl-phosphatidate cytidylyltransferase (EC 2.7.7.41), encoded by 1423776_._4_._peg_._1186.
- Phosphate + Trehalose 6-phosphate ⇌ D-glucose-6-phosphate + beta-D-Glucose 1-phosphate in the cytosol. trehalose 6-phosphate:phosphate b-D-glucosyltransferase (EC 2.4.1.216), encoded by 1423776_._4_._peg_._710.
- 24 CDPglycerol + Diglucosyl-1,2 dianteisopentadecanoylglycerol ⇌ 24 CMP + 24 H+ + Anteisopentadecanoyllipoteichoic acid (n=24), linked, unsubstituted in the cytosol. anteisopentadecanoyl-lipoteichoic acid synthesis (n=24), linked, unsubstituted (EC 2.7.8.12), encoded by 1423776_._4_._peg_._1149.
- 24 UDP-glucose + Anteisopentadecanoyllipoteichoic acid (n=24), linked, unsubstituted ⇌ 24 UDP + Anteisopentadecanoyllipoteichoic acid (n=24), linked, glucose substituted in the cytosol. anteisopentadecanoyl-lipoteichoic acid synthesis (n=24), linked, glucose substituted (EC 2.4.1.52), encoded by 1423776_._4_._peg_._108.
- 24 ATP + 24 D-Alanine + Anteisopentadecanoyllipoteichoic acid (n=24), linked, unsubstituted → 24 PPi + 24 AMP + 47 H+ + Anteisopentadecanoyllipoteichoic acid (n=24), linked, D-alanine substituted in the cytosol. anteisopentadecanoyl-lipoteichoic acid synthesis (n=24), unlinked, D-alanine substituted, encoded by 1423776_._4_._peg_._281.
- ATP + Protein histidine ⇌ ADP + H+ + Protein N-pros-phosphohistidine in the cytosol. ATP:protein-L-histidine N(pi)-phosphotransferase (EC 2.7.13.1), encoded by 1423776_._4_._peg_._159 or 1423776_._4_._peg_._2154 or 1423776_._4_._peg_._2221.
- L-Serine + Selenohomocysteine ⇌ H2O + Selenocystathionine in the cytosol. L-Serine hydro-lyase (adding homocysteine) (EC 4.2.1.22), encoded by 1423776_._4_._peg_._1510.
- ATP + CoA + fa1 → PPi + AMP + fa1coa in the cytosol. FACOAL140(ISO) (EC 6.2.1.3), encoded by 1423776_._4_._peg_._2036.
- CMP-N-acetylneuraminate + GM2 ⇌ CMP + H+ + GD2 in the cytosol. rxn06750 (EC 2.4.99.8), encoded by 1423776_._4_._peg_._976.
- Glycolate + Ubiquinone-8 ⇌ Glyoxalate + Ubiquinol-8 in the cytosol. Glycolate oxidase, encoded by 1423776_._4_._peg_._242.
- Glycolate + 2-Demethylmenaquinone 8 ⇌ Glyoxalate + 2-Demethylmenaquinol 8 in the cytosol. Glycolate oxidase, encoded by 1423776_._4_._peg_._242.
- NADH + H+ + 4-methyl-trans-pent-2-enoyl-ACP → NAD + 4-methyl-pentanoyl-ACP in the cytosol. 4-methyl-trans-pent-2-enoyl-ACP:NAD+ oxidoreductase (A-specific) (EC 1.3.1.0), encoded by 1423776_._4_._peg_._189.
- Malonyl-acyl-carrierprotein- + 4-methyl-pentanoyl-ACP → CO2 + ACP + 6-methyl-3-oxo-heptanoyl-ACP in the cytosol. 4-methyl-pentanoyl-ACP:malonyl-[acyl-carrier-protein] C-acyltransferase (decarboxylating) (EC 2.3.1.0), encoded by 1423776_._4_._peg_._955 and 1423776_._4_._peg_._960.
- NADH + H+ + 12-methyl-trans-tridec-2-enoyl-ACP → NAD + 12-methyl-tridecanoyl-ACP in the cytosol. 12-methyl-trans-tridec-2-enoyl-ACP:NAD+ oxidoreductase (A-specific) (EC 1.3.1.0), encoded by 1423776_._4_._peg_._189.
- Malonyl-acyl-carrierprotein- + 12-methyl-tridecanoyl-ACP → CO2 + ACP + 14-methyl-3-oxo-pentadecanoyl-ACP in the cytosol. 12-methyl-tridecanoyl-ACP:malonyl-[acyl-carrier-protein] C-acyltransferase (decarboxylating) (EC 2.3.1.0), encoded by 1423776_._4_._peg_._955 and 1423776_._4_._peg_._960.
- Protein serine ⇌ [Protein]-D-serine in the cytosol. [Protein]-L-serine epimerase (EC 5.1.1.16), encoded by 1423776_._4_._peg_._2136 or 1423776_._4_._peg_._304.
- ADP + ribose-5-phosphate ⇌ Phosphate + ADPribose in the cytosol. ADP:D-ribose-5-phosphate adenylyltransferase (EC 2.7.7.35), encoded by 1423776_._4_._peg_._2104.
- ATP + CoA + fa11 → PPi + AMP + fa11coa in the cytosol. FACOAL170(ISO) (EC 6.2.1.3), encoded by 1423776_._4_._peg_._2036.
- 24 CDPglycerol + Diglucosyl-1,2 diisopentadecanoylglycerol ⇌ 24 CMP + 24 H+ + Isopentadecanoyllipoteichoic acid (n=24), linked, unsubstituted in the cytosol. isopentadecanoyl-lipoteichoic acid synthesis (n=24), linked, unsubstituted (EC 2.7.8.12), encoded by 1423776_._4_._peg_._1149.
- 24 UDP-glucose + Isopentadecanoyllipoteichoic acid (n=24), linked, unsubstituted ⇌ 24 UDP + Isopentadecanoyllipoteichoic acid (n=24), linked, glucose substituted in the cytosol. isopentadecanoyl-lipoteichoic acid synthesis (n=24), linked, glucose substituted (EC 2.4.1.52), encoded by 1423776_._4_._peg_._108.
- 24 ATP + 24 D-Alanine + Isopentadecanoyllipoteichoic acid (n=24), linked, unsubstituted → 24 PPi + 24 AMP + 48 H+ + Isopentadecanoyllipoteichoic acid (n=24), linked, D-alanine substituted in the cytosol. isopentadecanoyl-lipoteichoic acid synthesis (n=24), unlinked, D-alanine substituted, encoded by 1423776_._4_._peg_._281.
- CMP-N-acetylneuraminate + alpha-N-Acetylneuraminyl-2,3-beta-D-galactosyl-R ⇌ CMP + H+ + alpha-N-Acetylneuraminyl-2,8-alpha-N-acetylneuraminyl-2,3-beta-D- galactosyl-R in the cytosol. CMP-N-acetylneuraminate:alpha-N-acetylneuraminyl-2,3-beta-D-galactoside alpha-2,8-N-acetylneuraminyltransferase (EC 2.4.99.8), encoded by 1423776_._4_._peg_._976.
- 3-Lysolecithin ⇌ 2-Lysolecithin in the cytosol. Lysolecithin 2,3-acylmutase (EC 5.4.1.1), encoded by 1423776_._4_._peg_._2344.
- ATP + CoA + fa3 → PPi + AMP + fa3coa in the cytosol. FACOAL150(ISO) (EC 6.2.1.3), encoded by 1423776_._4_._peg_._2036.
- NADP + CoA + GSH ⇌ NADPH + CoA-glutathione in the cytosol. CoA,glutathione:NADP+ oxidoreductase (disulfide-forming) (EC 1.8.1.10), encoded by 1423776_._4_._peg_._2043.
- NAD + 3-Hydroxyisobutyrate ⇌ NADH + H+ + 3-Oxo-2-methylpropanoate in the cytosol. 3-Hydroxy-2-methylpropanoate:NAD+ oxidoreductase (EC 1.1.1.31), encoded by 1423776_._4_._peg_._2059 or 1423776_._4_._peg_._844.
- NAD + Dihydrolipoamide ⇌ NADH + H+ + Lipoamide in the cytosol. Dihydrolipoamide:NAD+ oxidoreductase (EC 1.8.1.4), encoded by 1423776_._4_._peg_._1247.
- Glycolate + Menaquinone 8 → Glyoxalate + Menaquinol 8 in the cytosol. Glycolate oxidase, encoded by 1423776_._4_._peg_._242.
- ATP + 1,2-Diacyl-sn-glycerol didodecanoyl ⇌ ADP + 1,2-didodecanoyl-sn-glycerol 3-phosphate in the cytosol. diacylglycerol kinase (n-C12:0) (EC 2.7.1.107), encoded by 1423776_._4_._peg_._1134.
- CTP + 1,2-didodecanoyl-sn-glycerol 3-phosphate ⇌ PPi + H+ + CDP-1,2-didodecanoylglycerol in the cytosol. CDP-diacylglycerol synthetase (n-C12:0) (EC 2.7.7.41), encoded by 1423776_._4_._peg_._1186.
- NADH + H+ + 8-methyl-trans-non-2-enoyl-ACP → NAD + 8-methyl-nonanoyl-ACP in the cytosol. 8-methyl-trans-non-2-enoyl-ACP:NAD+ oxidoreductase (A-specific) (EC 1.3.1.0), encoded by 1423776_._4_._peg_._189.
- Malonyl-acyl-carrierprotein- + 8-methyl-nonanoyl-ACP → CO2 + ACP + 10-methyl-3-oxo-undecanoyl-ACP in the cytosol. 8-methyl-nonanoyl-ACP:malonyl-[acyl-carrier-protein] C-acyltransferase (decarboxylating) (EC 2.3.1.0), encoded by 1423776_._4_._peg_._955 and 1423776_._4_._peg_._960.
- 24 CDPglycerol + Diglucosyl-1,2 dimyristoylglycerol ⇌ 24 CMP + 24 H+ + Myristoyllipoteichoic acid (n=24), linked, unsubstituted in the cytosol. myristoyl-lipoteichoic acid synthesis (n=24), linked, unsubstituted (EC 2.7.8.12), encoded by 1423776_._4_._peg_._1149.
- 24 ATP + 24 D-Alanine + Myristoyllipoteichoic acid (n=24), linked, unsubstituted → 24 PPi + 24 AMP + 50 H+ + Myristoyllipoteichoic acid (n=24), linked, D-alanine substituted in the cytosol. myristoyl-lipoteichoic acid synthesis (n=24), unlinked, D-alanine substituted, encoded by 1423776_._4_._peg_._281.
- 24 UDP-glucose + Myristoyllipoteichoic acid (n=24), linked, unsubstituted ⇌ 24 UDP + Myristoyllipoteichoic acid (n=24), linked, glucose substituted in the cytosol. myristoyl-lipoteichoic acid synthesis (n=24), linked, glucose substituted (EC 2.4.1.52), encoded by 1423776_._4_._peg_._108.
- ATP + NH3 + Undecaprenyl-diphospho-N-acetylmuramoyl--N-acetylglucosamine-L-ala-D-glu-meso-2-6-diaminopimeloyl-D-ala-D-ala → ADP + Phosphate + H+ + Undecaprenyl-diphospho-N-acetylmuramoyl-(N-acetylglucosamine)-L-alanyl-D-glutaminyl-meso-2,6-diaminopimeloyl-D-alanyl-D-alanine in the cytosol. Undecaprenyl-diphospho-N-acetylmuramoyl-(N-acetylglucosamine)- (EC 6.3.1.2), encoded by 1423776_._4_._peg_._942.
- 45 CDPglycerol + N-Acetyl-beta-D-mannosaminyl-1,4-N-acetyl-D- glucosaminyldiphosphoundecaprenol ⇌ 45 CMP + 45 H+ + Prenol-45n teichoic acid in the cytosol. CDP-glycerol:poly(glycerophosphate) glycerophosphotransferase (EC 2.7.8.12), encoded by 1423776_._4_._peg_._1149 and 1423776_._4_._peg_._1151.
- 45 UDP-glucose + Prenol-45n teichoic acid ⇌ 45 UDP + Prenol-45n teichoic acid-glucose substituted in the cytosol. Poly(glycerol-phosphate) alpha-glucosyltransferase (EC 2.4.1.52), encoded by 1423776_._4_._peg_._108.
- 45 ATP + 45 D-Alanine + Prenol-45n teichoic acid → 45 PPi + 45 AMP + 90 H+ + Prenol-45n teichoic acid-alanine substituted in the cytosol. D-alanine-poly(phosphoribitol) ligase (EC 6.1.1.13), encoded by 1423776_._4_._peg_._281 and 1423776_._4_._peg_._283 and 1423776_._4_._peg_._284.
- AMP + Triphosphate ⇌ ADP + PPi in the cytosol. adenylate kinase (Inorganic triphosphate), encoded by 1423776_._4_._peg_._2011.
- H2O + 5-Hydroxyisourate → CO2 + H+ + Allantoin in the cytosol. rxn04133, no gene assigned.
- H2O + Allantoin ⇌ Allantoate in the cytosol. Allantoin amidohydrolase (EC 3.5.2.5), encoded by 1423776_._4_._peg_._1398.
- 24 CDPglycerol + Diglucosyl-1,2 dipalmitoylglycerol ⇌ 24 CMP + 24 H+ + Palmitoyllipoteichoic acid (n=24), linked, unsubstituted in the cytosol. palmitoyl-lipoteichoic acid synthesis (n=24), linked, unsubstituted (EC 2.7.8.12), encoded by 1423776_._4_._peg_._1149.
- 24 UDP-glucose + Palmitoyllipoteichoic acid (n=24), linked, unsubstituted ⇌ 24 UDP + Palmitoyllipoteichoic acid (n=24), linked, glucose substituted in the cytosol. palmitoyl-lipoteichoic acid synthesis (n=24), linked, glucose substituted (EC 2.4.1.52), encoded by 1423776_._4_._peg_._108.
- 24 ATP + 24 D-Alanine + Palmitoyllipoteichoic acid (n=24), linked, unsubstituted → 24 PPi + 24 AMP + 48 H+ + Palmitoyllipoteichoic acid (n=24), linked, D-alanine substituted in the cytosol. palmitoyl-lipoteichoic acid synthesis (n=24), unlinked, D-alanine substituted, encoded by 1423776_._4_._peg_._281.
- H2O + Acetamide → NH3 + Acetate in the cytosol. Acetamide amidohydrolase (EC 3.5.1.4), encoded by 1423776_._4_._peg_._157.
- H2O2 + trdrd → 2 H2O + trdox in the cytosol. hydrogen peroxide reductase (thioredoxin) (EC 1.11.1.-), encoded by Thioredoxin or Thioredoxin or Thioredoxin.
- NADH + H+ + trans-Octodec-2-enoyl-ACP → NAD + Octodecanoyl-ACP in the cytosol. trans-Octodec-2-enoyl-ACP:NAD+ oxidoreductase (A-specific) (EC 1.3.1.0), encoded by 1423776_._4_._peg_._189.
- ATP + 1,2-Diisotetradecanoyl-sn-glycerol ⇌ ADP + 1,2-diisotetradecanoyl-sn-glycerol 3-phosphate in the cytosol. isotetradecanoyl-Diacylglycerol kinase (EC 2.7.1.107), encoded by 1423776_._4_._peg_._1134.
- CTP + 1,2-diisotetradecanoyl-sn-glycerol 3-phosphate ⇌ PPi + H+ + CDP-1,2-diisotetradecanoylglycerol in the cytosol. isotetradecanoyl-phosphatidate cytidylyltransferase (EC 2.7.7.41), encoded by 1423776_._4_._peg_._1186.
- CMP-N-acetylneuraminate + GM1 ⇌ CMP + H+ + GD1b in the cytosol. rxn06759 (EC 2.4.99.8), encoded by 1423776_._4_._peg_._976.
- S-Alkyl-L-cysteine S-oxide ⇌ Dehydroalanine + Alkyl sulfenate in the cytosol. S-Alkyl-L-cysteine S-oxide alkyl-sulfenate-lyase (EC 4.4.1.4), encoded by 1423776_._4_._peg_._599.
- ATP + CoA + octadecenoate → PPi + AMP + Octadecenoyl-CoA in the cytosol. fatty-acid--CoA ligase (octadecenoate), encoded by 1423776_._4_._peg_._2036.
- ATP + 1,2-Diacyl-sn-glycerol ditetradecanoyl ⇌ ADP + 1,2-ditetradecanoyl-sn-glycerol 3-phosphate in the cytosol. diacylglycerol kinase (n-C14:0) (EC 2.7.1.107), encoded by 1423776_._4_._peg_._1134.
- CTP + 1,2-ditetradecanoyl-sn-glycerol 3-phosphate ⇌ PPi + H+ + CDP-1,2-ditetradecanoylglycerol in the cytosol. CDP-diacylglycerol synthetase (n-C14:0) (EC 2.7.7.41), encoded by 1423776_._4_._peg_._1186.
- 2-Dehydropantoate ⇌ Formaldehyde + 3-Methyl-2-oxobutanoate in the cytosol. 2-dehydropantoate formaldehyde-lyase (3-methyl-2-oxobutanoate-forming) (EC 2.1.2.11, 4.1.2.12), encoded by 1423776_._4_._peg_._696.
- NAD + Formaldehyde + Mycothiol ⇌ NADH + H+ + S-Formylmycothiol in the cytosol. formaldehyde:NAD+ oxidoreductase (mycothiol-formylating) (EC 1.2.1.-, 1.2.1.66), encoded by 1423776_._4_._peg_._2180.
- ATP + 1,2-Diacyl-sn-glycerol dihexadec-9-enoyl ⇌ ADP + 1,2-dihexadec-9-enoyl-sn-glycerol 3-phosphate in the cytosol. diacylglycerol kinase (n-C16:1) (EC 2.7.1.107), encoded by 1423776_._4_._peg_._1134.
- CTP + 1,2-dihexadec-9-enoyl-sn-glycerol 3-phosphate ⇌ PPi + H+ + CDP-1,2-dihexadec-9-enoylglycerol in the cytosol. CDP-diacylglycerol synthetase (n-C16:1) (EC 2.7.7.41), encoded by 1423776_._4_._peg_._1186.
- H2O + Adenosine 3-5-bisphosphate → Phosphate + AMP in the cytosol. Adenosine 3',5'-bisphosphate 3'-phosphohydrolase (EC 3.1.3.7), no gene assigned.
- O2 + 2 2-Octaprenylphenol → 2 2-Octaprenyl-6-hydroxyphenol in the cytosol. 2-octaprenylphenol hydroxylase, no gene assigned.
- Isopentenyldiphosphate + all-trans-Hexaprenyl diphosphate → PPi + H+ + all-trans-Heptaprenyl diphosphate in the cytosol. trans-hexaprenyltranstransferase (EC 2.5.1.-, 2.5.1.30), no gene assigned.
- Isopentenyldiphosphate + all-trans-Heptaprenyl diphosphate → PPi + H+ + Farnesylfarnesylgeraniol in the cytosol. rxn12008 (EC 2.5.1.-), no gene assigned.
- UDP-glucose + 1,2-Diisoheptadecanoyl-sn-glycerol → UDP + Monoglucosyl-1,2 diisoheptadecanoylglycerol in the cytosol. isoheptadecanoyl-UDP-glucosyltransferase (monoglucosyl), no gene assigned.
- UDP-glucose + Monoglucosyl-1,2 diisoheptadecanoylglycerol → UDP + Diglucosyl-1,2 diisoheptadecanoylglycerol in the cytosol. isoheptadecanoyl-UDP-glucosyltransferase (diglucosyl), no gene assigned.
- 24 CDPglycerol + Diglucosyl-1,2 diisoheptadecanoylglycerol ⇌ 24 CMP + 24 H+ + Isoheptadecanoyllipoteichoic acid (n=24), linked, unsubstituted in the cytosol. isoheptadecanoyl-lipoteichoic acid synthesis (n=24), linked, unsubstituted (EC 2.7.8.12), encoded by 1423776_._4_._peg_._1149.
- 24 UDP-glucose + Isoheptadecanoyllipoteichoic acid (n=24), linked, unsubstituted ⇌ 24 UDP + Isoheptadecanoyllipoteichoic acid (n=24), linked, glucose substituted in the cytosol. isoheptadecanoyl-lipoteichoic acid synthesis (n=24), linked, glucose substituted (EC 2.4.1.52), encoded by 1423776_._4_._peg_._108.
- 24 ATP + 24 D-Alanine + Isoheptadecanoyllipoteichoic acid (n=24), linked, unsubstituted → 24 PPi + 24 AMP + 48 H+ + Isoheptadecanoyllipoteichoic acid (n=24), linked, D-alanine substituted in the cytosol. isoheptadecanoyl-lipoteichoic acid synthesis (n=24), unlinked, D-alanine substituted, encoded by 1423776_._4_._peg_._281.
- 24 UDP-N-acetylglucosamine + Isoheptadecanoyllipoteichoic acid (n=24), linked, unsubstituted → 24 UDP + Isoheptadecanoyllipoteichoic acid (n=24), linked, N-acetyl-D-glucosamine in the cytosol. isoheptadecanoyl-lipoteichoic acid synthesis (n=24), linked, N-acetylglucosamine substituted (EC 2.7.8.-), no gene assigned.
- UDP-glucose + 1,2-Dianteisoheptadecanoyl-sn-glycerol → UDP + Monoglucosyl-1,2 dianteisoheptadecanoylglycerol in the cytosol. anteisoheptadecanoyl-UDP-glucosyltransferase (monoglucosyl), no gene assigned.
- UDP-glucose + Monoglucosyl-1,2 dianteisoheptadecanoylglycerol → UDP + Diglucosyl-1,2 dianteisoheptadecanoylglycerol in the cytosol. anteisoheptadecanoyl-UDP-glucosyltransferase (diglucosyl), no gene assigned.
- 24 CDPglycerol + Diglucosyl-1,2 dianteisoheptadecanoylglycerol ⇌ 24 CMP + 24 H+ + Anteisoheptadecanoyllipoteichoic acid (n=24), linked, unsubstituted in the cytosol. anteisoheptadecanoyl-lipoteichoic acid synthesis (n=24), linked, unsubstituted (EC 2.7.8.12), encoded by 1423776_._4_._peg_._1149.
- 24 UDP-glucose + Anteisoheptadecanoyllipoteichoic acid (n=24), linked, unsubstituted ⇌ 24 UDP + Anteisoheptadecanoyllipoteichoic acid (n=24), linked, glucose substituted in the cytosol. anteisoheptadecanoyl-lipoteichoic acid synthesis (n=24), linked, glucose substituted (EC 2.4.1.52), encoded by 1423776_._4_._peg_._108.
- 24 ATP + 24 D-Alanine + Anteisoheptadecanoyllipoteichoic acid (n=24), linked, unsubstituted → 24 PPi + 24 AMP + 48 H+ + Anteisoheptadecanoyllipoteichoic acid (n=24), linked, D-alanine substituted in the cytosol. anteisoheptadecanoyl-lipoteichoic acid synthesis (n=24), unlinked, D-alanine substituted, encoded by 1423776_._4_._peg_._281.
- 24 UDP-N-acetylglucosamine + Anteisoheptadecanoyllipoteichoic acid (n=24), linked, unsubstituted → 24 UDP + Anteisoheptadecanoyllipoteichoic acid (n=24), linked, N-acetyl-D-glucosamine in the cytosol. anteisoheptadecanoyl-lipoteichoic acid synthesis (n=24), linked, N-acetylglucosamine substituted (EC 2.7.8.-), no gene assigned.
- NAD + H+ + 2 Cob(I)yrinate diamide → NADH + 2 Cob(II)yrinate diamide in the cytosol. cob(II)yrinic acid a,c-diamide reductase, no gene assigned.
- H+ + Glycerophosphoethanolamine + ocdca → H2O + 2-Acyl-sn-glycero-3-phosphoethanolamine (n-C18:0) in the cytosol. Lysophospholipase L2 (2-acylglycerophosphoethanolamine, n-C18:0) (EC 3.1.1.5), no gene assigned.
- H+ + ocdca + 2-Acyl-sn-glycero-3-phosphoethanolamine (n-C18:0) → H2O + phosphatidylethanolamine dioctadecanoyl in the cytosol. Phospholipase A1 (phosphatidylethanolamine, n-C18:0) (periplasm) (EC 3.1.1.32), no gene assigned.
- H+ + ocdca + Glycerophosphoglycerol → H2O + 1-Acyl-sn-glycero-3-phosphoglycerol octadecanoyl in the cytosol. Lysophospholipase L1 (2-acylglycerophosphoglycerol, n-C18:0) (periplasm) (EC 3.1.1.5), no gene assigned.
- H+ + ocdca + 1-Acyl-sn-glycero-3-phosphoglycerol octadecanoyl → H2O + Phosphatidylglycerol dioctadecanoyl in the cytosol. Phospholipase A2 (phosphatidylglycerol, n-C18:0) (periplasm) (EC 3.1.1.4), no gene assigned.
- 2 Phosphatidylglycerol dioctadecanoyl → Glycerol + Stearoylcardiolipin (B. subtilis) in the cytosol. stearoyl-cardiolipin synthase, no gene assigned.
- H2O + 30 UDP-glucose + 30 UDP-N-acetyl-D-galactosamine → 30 UDP + 30 H+ + 30 UMP + tcam in the cytosol. TECA4S, no gene assigned.
- UDP-glucose + 1,2-Diacyl-sn-glycerol dioctadecanoyl → UDP + Monoglucosyl-1,2 distearoylglycerol in the cytosol. stearoyl-UDP-glucosyltransferase (monoglucosyl), no gene assigned.
- UDP-glucose + Monoglucosyl-1,2 distearoylglycerol → UDP + Diglucosyl-1,2 distearoylglycerol in the cytosol. stearoyl-UDP-glucosyltransferase (diglucosyl), no gene assigned.
- 24 CDPglycerol + Diglucosyl-1,2 distearoylglycerol ⇌ 24 CMP + 24 H+ + Stearoyllipoteichoic acid (n=24), linked, unsubstituted in the cytosol. stearoyl-lipoteichoic acid synthesis (n=24), linked, unsubstituted (EC 2.7.8.12), encoded by 1423776_._4_._peg_._1149.
- 24 UDP-glucose + Stearoyllipoteichoic acid (n=24), linked, unsubstituted ⇌ 24 UDP + Stearoyllipoteichoic acid (n=24), linked, glucose substituted in the cytosol. stearoyl-lipoteichoic acid synthesis (n=24), linked, glucose substituted (EC 2.4.1.52), encoded by 1423776_._4_._peg_._108.
- 24 ATP + 24 D-Alanine + Stearoyllipoteichoic acid (n=24), linked, unsubstituted → 24 PPi + 24 AMP + 48 H+ + Stearoyllipoteichoic acid (n=24), linked, D-alanine substituted in the cytosol. stearoyl-lipoteichoic acid synthesis (n=24), unlinked, D-alanine substituted, encoded by 1423776_._4_._peg_._281.
- 24 UDP-N-acetylglucosamine + Stearoyllipoteichoic acid (n=24), linked, unsubstituted → 24 UDP + Stearoyllipoteichoic acid (n=24), linked, N-acetyl-D-glucosamine in the cytosol. stearoyl-lipoteichoic acid synthesis (n=24), linked, N-acetylglucosamine substituted (EC 2.7.8.-), no gene assigned.
- O2 + 2-Octaprenyl-6-methoxyphenol → H2O + 2-Octaprenyl-6-methoxy-1,4-benzoquinone in the cytosol. 2-octaprenyl-6-methoxyphenol hydroxylase, no gene assigned.
- L-Serine + Homocysteine ⇌ H2O + Cystathionine in the cytosol. L-Serine hydro-lyase (adding homocysteine) (EC 4.2.1.22), encoded by 1423776_._4_._peg_._1510 or 1423776_._4_._peg_._1510.
- H2O + Cystathionine → NH3 + Pyruvate + Homocysteine in the cytosol. Cystathionine L-homocysteine-lyase (deaminating) (EC 4.4.1.8), encoded by 1423776_._4_._peg_._599.
- S-Adenosyl-L-methionine + Tetrahydropteroyltri-L-glutamate → S-Adenosyl-homocysteine + H+ + 5-Methyltetrahydropteroyltri-L-glutamate in the cytosol. Methyltransferase (EC 2.1.1.-), encoded by 1423776_._4_._peg_._1393.
- S-Adenosyl-L-methionine + Phospholipid olefinic fatty acid ⇌ S-Adenosyl-homocysteine + H+ + Phospholipid methylene fatty acid in the cytosol. S-Adenosyl-L-methionine:unsaturated-phospholipid methyltransferase (methenylating) (EC 2.1.1.16), encoded by 1423776_._4_._peg_._1787.
- S-Adenosyl-homocysteine + H+ + Acetaldehyde + Cobalt-precorrin 6 → H2O + S-Adenosyl-L-methionine + Cobalt-precorrin 5 in the cytosol. precorrin-5 C1-methyltransferase (EC 2.1.1.-), no gene assigned.
- S-Adenosyl-homocysteine + Cobalt-precorrin 3 → S-Adenosyl-L-methionine + 2 H+ + Cobalt-precorrin 2 in the cytosol. Cobalt-precorrin-2 C(20)-methyltransferase (EC 2.1.1.151), no gene assigned.
- S-Adenosyl-homocysteine + H+ + Menaquinone 7 → S-Adenosyl-L-methionine + 2dmmq7 in the cytosol. S-adenosylmethione:2-demthylmenaquinone methyltransferase (menaquinone 7), no gene assigned.
- NADH + CO2 + PPi + H+ + 2dmmq7 → NAD + 1-4-Dihydroxy-2-naphthoate + all-trans-Heptaprenyl diphosphate in the cytosol. 1,4-dihydroxy-2-naphthoate octaprenyltransferase, no gene assigned.
- CO2 + 2 S-Adenosyl-homocysteine + H+ + Cobalt-precorrin 8 → 2 S-Adenosyl-L-methionine + Cobalt-precorrin 6B in the cytosol. precorrin-6Y C5,15-methyltransferase (decarboxylating) (EC 2.1.1.132), no gene assigned.
- ATP + H2CO3 + Holo-[carboxylase] ⇌ ADP + Phosphate + H+ + Carboxybiotin-carboxyl-carrier protein in the cytosol. biotin-carboxyl-carrier-protein:carbon-dioxide ligase (ADP-forming) (EC 6.3.4.14), encoded by 1423776_._4_._peg_._961 and 1423776_._4_._peg_._963.
- Acetyl-CoA + Carboxybiotin-carboxyl-carrier protein → Malonyl-CoA + Holo-[carboxylase] in the cytosol. Acetyl-CoA:carbon-dioxide ligase (ADP-forming) (EC 6.4.1.2), encoded by 1423776_._4_._peg_._964 and 1423776_._4_._peg_._965.